blankName (saracardoso/Metabolic_Models): Cholesterol biosynthesis 1 (Bloch pathway)
Organism: Homo sapiens
27 reactions and 21 genes.

- 2 H+ + HMG-CoA + 2 NADPH -> (R)-mevalonate + CoA + 2 NADP+ in the cytosol. MAR01440 (EC 1.1.1.34), encoded by HMGCR. PMID 10698924, 11108725, 12454262, 3745272, 3883347. KEGG R02082; MetaNetX MNXR100659, MNXR107304.
- (R)-mevalonate + ATP -> (R)-5-phosphomevalonate + ADP + H+ in the cytosol. MAR01445 (EC 2.7.1.36), encoded by MVK. PMID 1377680, 14730012, 11108725, 11111075, 12121718, 14730012, 17180682, 7904598. Rhea 17066, 17065; KEGG R02245; MetaNetX MNXR101495, MNXR124220.
- (R)-5-diphosphomevalonate + ADP <-> (R)-5-phosphomevalonate + ATP in the cytosol. MAR01448 (EC 2.7.4.2), encoded by PMVK. PMID 16519518, 14729858, 10191291, 11108725, 12121718, 14729858, 17180682, 8663599. Rhea 16344, 16341; KEGG R03245; MetaNetX MNXR103043, MNXR124726.
- isopentenyl-pPP -> dimethylallyl-PP in the cytosol. MAR01454 (EC 5.3.3.2), encoded by IDI1 or IDI2. PMID 8806705, 11108725, 12121718, 17180682, 8806705. KEGG R01123; MetaNetX MNXR100796.
- PPi + presqualene-PP <-> 2 farnesyl-PP in the cytosol. MAR01465 (EC 2.5.1.21), encoded by FDFT1. PMID 10896663, 11108725, 1527001, 17180682, 7864626, 8509416. KEGG R00702; MetaNetX MNXR103264.
- H+ + NADPH + presqualene-PP -> NADP+ + PPi + squalene in the cytosol. MAR01467 (EC 2.5.1.21), encoded by FDFT1. PMID 10896663, 10449533, 1527001, 7864626, 8509416. KEGG R02872; MetaNetX MNXR104539.
- H+ + NADPH + O2 + squalene -> H2O + NADP+ + squalene 2,3-oxide in the cytosol. MAR01470 (EC 1.14.13.132), encoded by SQLE. PMID 10666321, 10484604, 10666321, 11108725, 7946524, 8993542. KEGG R02874; MetaNetX MNXR104447.
- squalene 2,3-oxide -> lanosterol in the cytosol. MAR01473 (EC 5.4.99.7), encoded by LSS. PMID 8593458, 5918048, 10484604, 11108725, 7639730, 7946524, 8993542. KEGG R03199; MetaNetX MNXR101117, MNXR124219.
- H+ + lanosterol + NADPH + O2 -> 4,4-dimethyl-14alpha-hydroxymethyl-5alpha-cholesta-8,24-dien-3beta-ol + H2O + NADP+ in the cytosol. MAR01477 (EC 1.14.13.70), encoded by CYP51A1.
- 4,4-dimethyl-14alpha-hydroxymethyl-5alpha-cholesta-8,24-dien-3beta-ol + H+ + NADPH + O2 -> 4,4-dimethyl-14alpha-formyl-5alpha-cholesta-8,24-dien-3beta-ol + 2 H2O + NADP+ in the cytosol. MAR01478 (EC 1.14.13.70), encoded by CYP51A1.
- 4,4-dimethyl-14alpha-formyl-5alpha-cholesta-8,24-dien-3beta-ol + NADPH + O2 -> 4,4-dimethyl-5alpha-cholesta-8,14,24-trien-3beta-ol + formate + H2O + NADP+ in the cytosol. MAR01479 (EC 1.14.13.70), encoded by CYP51A1. PMID 11111101. KEGG R05640.
- 4,4-dimethyl-5alpha-cholesta-8,14,24-trien-3beta-ol + H+ + NADPH -> 14-demethyllanosterol + NADP+ in the cytosol. MAR01484 (EC 1.3.1.70), encoded by LBR or TM7SF2. PMID 16784888, 11969204, 7946524. KEGG R05639; MetaNetX MNXR109728, MNXR124241.
- 14-demethyllanosterol + H+ + NADPH + O2 -> 4alpha-hydroxymethyl-4beta-methyl-5alpha-cholesta-8,24-dien-3beta-ol + H2O + NADP+ in the cytosol. MAR01490 (EC 1.14.13.72), encoded by MSMO1 or FAXDC2. KEGG R07509.
- 4alpha-hydroxymethyl-4beta-methyl-5alpha-cholesta-8,24-dien-3beta-ol + H+ + NADPH + O2 -> 4alpha-formyl-4beta-methyl-5alpha-cholesta-8,24-dien-3beta-ol + 2 H2O + NADP+ in the cytosol. MAR01493 (EC 1.14.13.72), encoded by MSMO1 or FAXDC2.
- 4alpha-formyl-4beta-methyl-5alpha-cholesta-8,24-dien-3beta-ol + H+ + NADPH + O2 -> 4alpha-carboxy-4beta-methyl-5alpha-cholesta-8,24-dien-3beta-ol + H2O + NADP+ in the cytosol. MAR01494 (EC 1.14.13.72), encoded by MSMO1 or FAXDC2.
- 4alpha-carboxy-4beta-methyl-5alpha-cholesta-8,24-dien-3beta-ol + NADP+ -> 3-keto-4-methylzymosterol + CO2 + H+ + NADPH in the cytosol. MAR01495 (EC 1.1.1.170), encoded by NSDHL or MAGEA2B or MAGEA2. PMID 10369263, 11969204, 12837764, 14506130, 7946524. KEGG R07494; MetaNetX MNXR111122. Closed in the default model.
- 3-keto-4-methylzymosterol + 3 H+ + NADP+ <-> 4alpha-methylzymosterol + NADPH in the cytosol. MAR01500 (EC 1.1.1.270), encoded by HSD17B7. PMID 11969204, 10544267, 12732193, 12829805. KEGG R07495; MetaNetX MNXR111123, MNXR124772.
- 4alpha-methylzymosterol + H+ + NADPH + O2 -> 4alpha-hydroxymethyl-5alpha-cholesta-8,24-dien-3beta-ol + H2O + NADP+ in the cytosol. MAR01502 (EC 1.14.13.72), encoded by MSMO1 or FAXDC2.
- 4alpha-hydroxymethyl-5alpha-cholesta-8,24-dien-3beta-ol + H+ + NADPH + O2 -> 4alpha-formyl-5alpha-cholesta-8,24-dien-3beta-ol + 2 H2O + NADP+ in the cytosol. MAR01503 (EC 1.14.13.72), encoded by MSMO1 or FAXDC2.
- 4alpha-formyl-5alpha-cholesta-8,24-dien-3beta-ol + H+ + NADPH + O2 -> 4alpha-carboxy-5alpha-cholesta-8,24-dien-3beta-ol + H2O + NADP+ in the cytosol. MAR01504 (EC 1.14.13.72), encoded by MSMO1 or FAXDC2.
- 4alpha-carboxy-5alpha-cholesta-8,24-dien-3beta-ol + NADP+ -> 5alpha-cholesta-8,24-dien-3-one + CO2 + H+ + NADPH in the cytosol. MAR01505 (EC 1.1.1.170), encoded by NSDHL. PMID 14506130. MetaNetX MNXR124242.
- 5alpha-cholesta-8,24-dien-3-one + H+ + NADPH -> NADP+ + zymosterol in the cytosol. MAR01509 (EC 1.1.1.270), encoded by HSD17B7. PMID 11969204. MetaNetX MNXR124771.
- zymosterol -> 5alpha-cholesta-7,24-dien-3beta-ol in the cytosol. MAR01512 (EC 5.3.3.5), encoded by EBP. PMID 10391218, 10391219, 12133002, 2422166, 7946524. KEGG R04804; MetaNetX MNXR109128, MNXR96689.
- 5alpha-cholesta-7,24-dien-3beta-ol + H+ + NADPH + O2 -> 7-dehydrodesmosterol + 2 H2O + NADP+ in the cytosol. MAR01516 (EC 1.14.21.6), encoded by SC5D. PMID 12189593, 12812989, 11969204. KEGG R04667; MetaNetX MNXR101244, MNXR109034.
- 7-dehydrodesmosterol + H+ + NADPH -> desmosterol + NADP+ in the cytosol. MAR01519 (EC 1.3.1.21), encoded by DHCR7. PMID 9465114, 15670717, 9465114, 11111101. KEGG R03724; MetaNetX MNXR124776, MNXR97383.
- desmosterol + H+ + NADPH -> cholesterol + NADP+ in the cytosol. MAR01526 (EC 1.3.1.72), encoded by DHCR24. PMID 11519011, 15670717, 7946524, 9465114. KEGG R01457; MetaNetX MNXR107005, MNXR124245.
- 4alpha-carboxy-4beta-methyl-5alpha-cholesta-8,24-dien-3beta-ol + NAD+ -> 3-keto-4-methylzymosterol + CO2 + H+ + NADH in the cytosol. MAR01496 (EC 1.1.1.170), encoded by NSDHL. PMID 14506130, 10369263, 11969204, 12837764, 14506130, 7946524. MetaNetX MNXR124238.